One subsystem of Lactobacillus similis DSM 23365 = JCM 2765 (Tjmoutinho/Lactobacillus), a genome-scale metabolic model of Secundilactobacillus similis DSM 23365 = JCM 2765: 3 reactions and 2 genes.
The model file names no subsystems; reactions are grouped by the subsystem or pathway that their identifiers have in BiGG, VMH, KEGG or MetaCyc, so a group may be only a fragment of its pathway.

reaction | equation | compartment | EC | gene rule | PMID
GTP 7,8-8,9-dihydrolase | H2O + GTP → Formate + H+ + 7,8-Dihydroneopterin 3'-triphosphate | cytosol | 3.5.4.16 | 1423804_._4_._peg_._1507 or 1423804_._4_._peg_._2512 | -
1,4-dihydroxy-2-naphthoate octaprenyltransferase | 1-4-Dihydroxy-2-naphthoate + Farnesylfarnesylgeraniol → CO2 + PPi + 2-Demethylmenaquinol 8 | cytosol | 2.5.1.74 | - | -
S-adenosylmethione:2-demthylmenaquinole methyltransferase (menaquinone 8) | S-Adenosyl-L-methionine + 2-Demethylmenaquinol 8 → S-Adenosyl-homocysteine + H+ + Menaquinol 8 | cytosol | 2.1.1.163 | - | -

Subsystem: superpathway of chorismate metabolism